L-tryptophan degradation VI (via tryptamine) in an organism or community that the file does not name
Subsystem of 374_genome (pavan-kumar-s/community_modelling), a genome-scale metabolic model of an organism or community that the file does not name. It holds 18 reactions and 1 gene.

1. Tryptamine:oxygen oxidoreductase(deaminating)(flavin-containing) (rxn01564_c0), EC 1.4.3.4, 1.4.3.9
   H2O + O2 + Tryptamine -> H2O2 + NH3 + Indoleacetaldehyde  (cytosol)
   Genes: NODE_2_130383_131483
   KEGG R02173; MetaNetX MNXR104952

2. Tyramine:oxygen oxidoreductase(deaminating)(flavin-containing) (rxn01715_c0), EC 1.4.3.4, 1.4.3.9
   H2O + O2 + Tyramine -> H2O2 + NH3 + 4-Hydroxyphenylacetaldehyde  (cytosol)
   Genes: NODE_2_130383_131483
   KEGG R02382; MetaNetX MNXR104996

3. Aminoacetone:oxygen oxidoreductase(deaminating)(flavin-containing) (rxn01833_c0), EC 1.4.3.4, 1.4.3.9
   H2O + O2 + Aminoacetone -> H2O2 + NH3 + 2-Oxopropanal  (cytosol)
   Genes: NODE_2_130383_131483
   KEGG R02529; MetaNetX MNXR95149

4. 4-[(1R)-2-Amino-1-hydroxyethyl]-1,2-benzenediol:oxygen oxidoreductase(deaminating)(flavin-containing) (rxn01836_c0), EC 1.4.3.4, 1.4.3.9
   H2O + O2 + Arterenol -> H2O2 + NH3 + 3,4-Dihydroxymandelaldehyde  (cytosol)
   Genes: NODE_2_130383_131483
   KEGG R02532; MetaNetX MNXR94988

5. Phenethylamine:oxygen oxidoreductase (deaminating) (rxn01903_c0), EC 1.4.3.4, 1.4.3.9
   H2O + O2 + Phenethylamine -> H2O2 + NH3 + alpha-Tolualdehyde  (cytosol)
   Genes: NODE_2_130383_131483
   KEGG R02613; MetaNetX MNXR102461

6. 5-Hydroxytryptamine:oxygen oxidoreductase(deaminating)(flavin-containing) (rxn02081_c0), EC 1.4.3.4, 1.4.3.9
   H2O + O2 + Serotonin -> H2O2 + NH3 + 5-Hydroxyindoleacetaldehyde  (cytosol)
   Genes: NODE_2_130383_131483
   KEGG R02908; MetaNetX MNXR95082

7. 4-[(1R)-1-Hydroxy-2-(methylamino)ethyl]-1,2-benzenediol:oxygen oxidoreductase(deaminating)(flavin-containing) (rxn02087_c0), EC 1.4.3.4, 1.4.3.9
   H2O + O2 + L-Adrenaline -> H2O2 + 3,4-Dihydroxymandelaldehyde + Methanamine  (cytosol)
   Genes: NODE_2_130383_131483
   KEGG R02919; MetaNetX MNXR107825

8. N-Acetylputrescine:oxygen oxidoreductase(deaminating)(flavin-containing) (rxn02826_c0), EC 1.4.3.4, 1.4.3.9
   H2O + O2 + N-Acetylputrescine -> H2O2 + NH3 + N4-Acetylaminobutanal  (cytosol)
   Genes: NODE_2_130383_131483
   KEGG R04025; MetaNetX MNXR95900

9. 4-(2-Aminoethyl)-1,2-benzenediol:oxygen oxidoreductase(deaminating)(flavin-containing) (rxn02993_c0), EC 1.4.3.4, 1.4.3.9
   H2O + O2 + Dopamine -> H2O2 + NH3 + Protocatechuatealdehyde  (cytosol)
   Genes: NODE_2_130383_131483
   KEGG R04300; MetaNetX MNXR94989

10. N-Methylhistamine:oxygen oxidoreductase (deaminating) (copper-containing) (rxn03195_c0), EC 1.4.3.4, 1.4.3.9
   H2O + O2 + 3-Methylhistamine -> H2O2 + NH3 + Methylimidazoleacetaldehyde  (cytosol)
   Genes: NODE_2_130383_131483
   KEGG R04674; MetaNetX MNXR109037

11. 3-Methoxytyramine:oxygen oxidoreductase (deaminating) (copper-containing) (rxn03342_c0), EC 1.4.3.4, 1.4.3.9
   H2O + O2 + 3-Methoxytyramine -> H2O2 + NH3 + 3-Methoxy-4-hydroxyphenylacetaldehyde  (cytosol)
   Genes: NODE_2_130383_131483
   KEGG R04890; MetaNetX MNXR94931

12. L-Normetanephrine:oxygen oxidoreductase (deaminating) (copper-containing) (rxn03345_c0), EC 1.4.3.4, 1.4.3.9
   H2O + O2 + L-Normetanephrine -> H2O2 + NH3 + 3-Methoxy-4-hydroxyphenylglycolaldehyde  (cytosol)
   Genes: NODE_2_130383_131483
   KEGG R04893; MetaNetX MNXR109198

13. L-Metanephrine:oxygen oxidoreductase (deaminating) (flavin-containing) (rxn03346_c0), EC 1.4.3.4, 1.4.3.9
   H2O + O2 + L-Metanephrine -> H2O2 + Methanamine + 3-Methoxy-4-hydroxyphenylglycolaldehyde  (cytosol)
   Genes: NODE_2_130383_131483
   KEGG R04894; MetaNetX MNXR109199

14. 3-Hydroxykynurenamine:oxygen oxidoreductase(deaminating)(flavin-containing) (rxn03358_c0), EC 1.4.3.4, 1.4.3.9
   O2 + 3-Hydroxykynurenamine -> H2O2 + NH3 + Quinoline-4,8-diol  (cytosol)
   Genes: NODE_2_130383_131483
   KEGG R04907; MetaNetX MNXR94907

15. 5-Hydroxykynurenamine:oxygen oxidoreductase(deaminating)(flavin-containing) (rxn03359_c0), EC 1.4.3.4, 1.4.3.9
   O2 + 5-Hydroxykynurenamine -> H2O2 + NH3 + Quinoline-4,6-diol  (cytosol)
   Genes: NODE_2_130383_131483

16. didemethylcitalopram:oxygen oxidoreductase(deaminating)(flavin-containing) (rxn11875_c0), EC 1.4.3.4, 1.4.3.9
   H2O + O2 + Didemethylcitalopram -> H2O2 + NH3 + Citalopram aldehyde  (cytosol)
   Genes: NODE_2_130383_131483
   KEGG R08348; MetaNetX MNXR97217

17. Citalopram:oxygen oxidoreductase(deaminating)(flavin-containing) (rxn12038_c0), EC 1.4.3.4, 1.4.3.9
   H2O + O2 + Citalopram -> H2O2 + Citalopram aldehyde + (CH3)2NH  (cytosol)
   Genes: NODE_2_130383_131483
   KEGG R08346; MetaNetX MNXR111897

18. Demethylcitalopram:oxygen oxidoreductase(deaminating)(flavin-containing) (rxn12039_c0), EC 1.4.3.4, 1.4.3.9
   H2O + O2 + Demethylcitalopram -> H2O2 + Methanamine + Citalopram aldehyde  (cytosol)
   Genes: NODE_2_130383_131483
   KEGG R08347; MetaNetX MNXR111898